One subsystem of Model Exported from COBRA Toolbox (emilpaulitz/PCM), a genome-scale metabolic model of an organism or community that the file does not name: 29 reactions and 18 genes.

reaction | equation | compartment | EC | gene rule | PMID
Pyr kinase | Adenosine 5-diphosphate + Phosphoenolpyruvate + H+, proton → Adenosine 5-triphosphate + Pyruvate | chloroplast | 2.7.1.40 | ATws_4_1G39120 and ATws_4_3G31990 | -
Ru5P kinase | Adenosine 5-triphosphate + Ribulose 5-phosphate → Adenosine 5-diphosphate + H+, proton + Ribulose 1,5-bisphosphate | chloroplast | 2.7.1.19 | ATws_4_1G38730 | -
Pyr kinase | Adenosine 5-diphosphate + Phosphoenolpyruvate + H+, proton → Adenosine 5-triphosphate + Pyruvate | chloroplast | 2.7.1.40 | ATws_4_3G31990 and ATws_4_5G51490 | -
D-Fructose 6-phosphate:D-glyceraldehyde-3-phosphate glycolaldehyde transferase (reversible) | 2 H+, proton + Xylulose 5-phosphate + Erythrose 4-phosphate → D-Fructose 6-phosphate + Glyceraldehyde 3-phosphate | chloroplast | 2.2.1.1 | ATws_4_2G43830 | -
D-Fructose 6-phosphate:D-glyceraldehyde-3-phosphate glycolaldehyde transferase | D-Fructose 6-phosphate + Glyceraldehyde 3-phosphate → 2 H+, proton + Xylulose 5-phosphate + Erythrose 4-phosphate | chloroplast | 2.2.1.1 | ATws_4_2G43830 | -
D-Fructose 6-phosphate:D-glyceraldehyde-3-phosphate glycolaldehyde transferase (reversible) | 2 H+, proton + Xylulose 5-phosphate + Erythrose 4-phosphate → D-Fructose 6-phosphate + Glyceraldehyde 3-phosphate | chloroplast | 2.2.1.1 | ATws_4_3G55640 | -
D-Fructose 6-phosphate:D-glyceraldehyde-3-phosphate glycolaldehyde transferase | D-Fructose 6-phosphate + Glyceraldehyde 3-phosphate → 2 H+, proton + Xylulose 5-phosphate + Erythrose 4-phosphate | chloroplast | 2.2.1.1 | ATws_4_3G55640 | -
sedoheptulose-7-phosphate:D-glyceraldehyde-3-phosphate glyceronetransferase | 2 H+, proton + Glyceraldehyde 3-phosphate + Sedoheptulose 7-phosphate → D-Fructose 6-phosphate + Erythrose 4-phosphate | chloroplast | 2.2.1.2 | ATws_4_5G21170 | -
sedoheptulose-7-phosphate:D-glyceraldehyde-3-phosphate glyceronetransferase (reversible) | D-Fructose 6-phosphate + Erythrose 4-phosphate → 2 H+, proton + Glyceraldehyde 3-phosphate + Sedoheptulose 7-phosphate | chloroplast | 2.2.1.2 | ATws_4_5G21170 | -
D-Ribulose-5-phosphate 3-epimerase (reversible) | Xylulose 5-phosphate → Ribulose 5-phosphate | chloroplast | 5.1.3.1 | ATws_4_5G59850 | -
D-Ribulose-5-phosphate 3-epimerase | Ribulose 5-phosphate → Xylulose 5-phosphate | chloroplast | 5.1.3.1 | ATws_4_5G59850 | -
RuBisCO | H2O, water + Ribulose 1,5-bisphosphate + CO2, carbon dioxide → 2 H+, proton + 2 3-Phosphoglycerate + rubisco carboxylation/oxygenation constraint | chloroplast | 4.1.1.39 | ATws_4_CG10370 and ATws_4_1G60170 | -
D-phosphoglycerate 2,3-phosphomutase (reversible) | 3-Phosphoglycerate → 2-Phosphoglycerate | chloroplast | 5.4.2.11 | ATws_4_1G30680 | -
2-phospho-D-glycerate hydro-lyase (phosphoenolpyruvate-forming) | 2-Phosphoglycerate → H2O, water + Phosphoenolpyruvate | chloroplast | 4.2.1.11 | ATws_4_1G66760 | -
2-phospho-D-glycerate hydro-lyase (phosphoenolpyruvate-forming) (reversible) | H2O, water + Phosphoenolpyruvate → 2-Phosphoglycerate | chloroplast | 4.2.1.11 | ATws_4_1G66760 | -
D-phosphoglycerate 2,3-phosphomutase | 2-Phosphoglycerate → 3-Phosphoglycerate | chloroplast | 5.4.2.11 | ATws_4_1G30680 | -
D-phosphoglycerate 2,3-phosphomutase (reversible) | 3-Phosphoglycerate → 2-Phosphoglycerate | chloroplast | 5.4.2.11 | ATws_4_1G70580 | -
D-phosphoglycerate 2,3-phosphomutase | 2-Phosphoglycerate → 3-Phosphoglycerate | chloroplast | 5.4.2.11 | ATws_4_1G70580 | -
RuBisCO | H2O, water + Ribulose 1,5-bisphosphate + CO2, carbon dioxide → 2 H+, proton + 2 3-Phosphoglycerate + rubisco carboxylation/oxygenation constraint | chloroplast | 4.1.1.39 | ATws_4_CG10550 and ATws_4_5G37700 | -
RuBisCO | H2O, water + Ribulose 1,5-bisphosphate + CO2, carbon dioxide → 2 H+, proton + 2 3-Phosphoglycerate + rubisco carboxylation/oxygenation constraint | chloroplast | 4.1.1.39 | ATws_4_CG10670 and ATws_4_5G37690 | -
RuBisCO | H2O, water + Ribulose 1,5-bisphosphate + CO2, carbon dioxide → 2 H+, proton + 2 3-Phosphoglycerate + rubisco carboxylation/oxygenation constraint | chloroplast | 4.1.1.39 | ATws_4_CG10670 and ATws_4_5G37700 | -
RuBisCO | H2O, water + Ribulose 1,5-bisphosphate + CO2, carbon dioxide → 2 H+, proton + 2 3-Phosphoglycerate + rubisco carboxylation/oxygenation constraint | chloroplast | 4.1.1.39 | ATws_4_CG10480 and ATws_4_1G60170 | -
RuBisCO | H2O, water + Ribulose 1,5-bisphosphate + CO2, carbon dioxide → 2 H+, proton + 2 3-Phosphoglycerate + rubisco carboxylation/oxygenation constraint | chloroplast | 4.1.1.39 | ATws_4_CG10550 and ATws_4_1G60170 | -
RuBisCO | H2O, water + Ribulose 1,5-bisphosphate + CO2, carbon dioxide → 2 H+, proton + 2 3-Phosphoglycerate + rubisco carboxylation/oxygenation constraint | chloroplast | 4.1.1.39 | ATws_4_CG10670 and ATws_4_1G60170 | -
RuBisCO | H2O, water + Ribulose 1,5-bisphosphate + CO2, carbon dioxide → 2 H+, proton + 2 3-Phosphoglycerate + rubisco carboxylation/oxygenation constraint | chloroplast | 4.1.1.39 | ATws_4_CG10370 and ATws_4_5G37690 | -
RuBisCO | H2O, water + Ribulose 1,5-bisphosphate + CO2, carbon dioxide → 2 H+, proton + 2 3-Phosphoglycerate + rubisco carboxylation/oxygenation constraint | chloroplast | 4.1.1.39 | ATws_4_CG10370 and ATws_4_5G37700 | -
RuBisCO | H2O, water + Ribulose 1,5-bisphosphate + CO2, carbon dioxide → 2 H+, proton + 2 3-Phosphoglycerate + rubisco carboxylation/oxygenation constraint | chloroplast | 4.1.1.39 | ATws_4_CG10480 and ATws_4_5G37690 | -
RuBisCO | H2O, water + Ribulose 1,5-bisphosphate + CO2, carbon dioxide → 2 H+, proton + 2 3-Phosphoglycerate + rubisco carboxylation/oxygenation constraint | chloroplast | 4.1.1.39 | ATws_4_CG10480 and ATws_4_5G37700 | -
RuBisCO | H2O, water + Ribulose 1,5-bisphosphate + CO2, carbon dioxide → 2 H+, proton + 2 3-Phosphoglycerate + rubisco carboxylation/oxygenation constraint | chloroplast | 4.1.1.39 | ATws_4_CG10550 and ATws_4_5G37690 | -

Subsystem: MetaCyc:Rubisco shunt